lane122s000543_bin.1.p (franciscozorrilla/soil_auxo): Carbohydrates and related molecules
Organism: an organism or community that the file does not name
8 reactions and 6 genes.
The model file names no subsystems; reactions are grouped by the subsystem or pathway that their identifiers have in BiGG, VMH, KEGG or MetaCyc, so a group may be only a fragment of its pathway.

1. Aldehyde dehydrogenase  propanal  NAD
   H2O + Nicotinamide adenine dinucleotide + Propanal -> 2 H+ + Nicotinamide adenine dinucleotide - reduced + Propionate (n-C3:0)  (cytosol)
   Genes: NODE_1_length_546875_cov_126_235881_308
   MetaNetX MNXR95751

2. Aldehyde dehydrogenase  aminoacetaldehyde  NAD
   Aminoacetaldehyde C2H5NO + H2O + Nicotinamide adenine dinucleotide -> Glycine + 2 H+ + Nicotinamide adenine dinucleotide - reduced  (cytosol)
   Genes: NODE_1_length_546875_cov_126_235881_308
   MetaNetX MNXR95752

3. Aldehyde dehydrogenase  hexanal  NAD, EC 1.2.1.3, 1.2.1.36, 1.2.1.48, 1.2.1.5
   H2O + Hexanal + Nicotinamide adenine dinucleotide -> 2 H+ + Hexanoate (n-C6:0) + Nicotinamide adenine dinucleotide - reduced  (cytosol)
   Genes: NODE_1_length_546875_cov_126_235881_308
   MetaNetX MNXR95758

4. Arabinose reductase, EC 1.1.1.2, 1.1.1.21
   L-Arabinose + H+ + Nicotinamide adenine dinucleotide phosphate - reduced <-> L Arabinitol + Nicotinamide adenine dinucleotide phosphate  (cytosol)
   Genes: NODE_11_length_102241_cov_141_220968_70 or NODE_15_length_75268_cov_133_050338_8
   MetaNetX MNXR95911

5. FORAMD, EC 3.5.1.49
   Formamide + H2O -> Formate + Ammonium  (cytosol)
   Rhea 21948, 21949; KEGG R00524; MetaNetX MNXR99615

6. Inositol catabolic reactions  lumped
   2-Inosose + ATP -> ADP + Dihydroxyacetone phosphate + 2 H+ + Malonate semialdehyde  (cytosol)
   Genes: NODE_13_length_81004_cov_128_208608_51 and NODE_6_length_220677_cov_180_328903_72
   MetaNetX MNXR100843

7. Alpha N arabinofuranosidase
   Alpha L Arabinan + 3 H2O -> 3 L-Arabinose  (extracellular space)
   Genes: NODE_3_length_444554_cov_152_577850_168
   MetaNetX MNXR100955

8. Methyl cis aconitase
   2-Methylcitrate <-> Methylisocitrate  (cytosol)
   MetaNetX MNXR95385

Genes: NODE_1_length_546875_cov_126_235881_308, NODE_11_length_102241_cov_141_220968_70, NODE_15_length_75268_cov_133_050338_8, NODE_13_length_81004_cov_128_208608_51, NODE_6_length_220677_cov_180_328903_72, NODE_3_length_444554_cov_152_577850_168